Reactions with no subsystem in Saccharomyces cerevisiae S288C (part 37 of 122)
Subsystem of modelSCE_COL (edkerk/pcSecYeastSpecies), a genome-scale metabolic model of Saccharomyces cerevisiae S288C. It holds 21256 reactions and 874 genes.

reaction | equation | compartment | EC | gene rule | PMID
r_YLR138W_subunit_degradation | 1280 H2O + 1280 ATP + YLR138W_subunit -> 1280 H+ + 1280 phosphate + 82 L-glutamate + 24 L-methionine + 63 L-alanine + 21 L-glutamine + 1280 ADP + 56 L-aspartate + 78 L-glycine + 58 L-arginine + 49 L-asparagine + 86 L-serine + 12 L-cysteine + 14 L-histidine + 69 L-isoleucine + 43 L-proline + 52 L-threonine + 15 L-tryptophan + 22 L-tyrosine + 92 L-leucine + 57 L-lysine + 38 L-phenylalanine + 55 L-valine | cytoplasm | - | - | -
YLR138W_COPII_TransM_ERGL1B_sec_Sec12p_Sar1p_Sec23p_Sec24p_Bet1p_Bos1p_complex Pre budding complex forming for soluble proteins | H2O + GTP + YLR138W -> H+ + phosphate + GDP + YLR138W_COP_coated | endoplasmic reticulum | - | - | -
YLR138W Mature | YLR138W -> YLR138W_mature | Golgi | - | - | -
YLR142W folding into m | YLR142W_peptide -> YLR142W_folding | mitochondrion | - | - | -
YLR142W Misfolding | YLR142W_folding -> YLR142W_misfolding | mitochondrion | - | - | -
YLR142W Misfolding | YLR142W_misfolding -> YLR142W_subunit | mitochondrion | - | - | -
YLR151C folding into p | YLR151C_peptide -> YLR151C_folding | peroxisome | - | - | -
YLR151C Misfolding | YLR151C_folding -> YLR151C_misfolding | peroxisome | - | - | -
YLR151C Misfolding | YLR151C_misfolding -> YLR151C_subunit | peroxisome | - | - | -
YLR155C_degradation_misfolding_c | YLR155C_misfolding -> YLR155C_subunit | cytoplasm | - | - | -
r_YLR155C_subunit_degradation | 438 H2O + 438 ATP + YLR155C_subunit -> 438 H+ + 438 phosphate + 18 L-glutamate + 7 L-methionine + 30 L-alanine + 9 L-glutamine + 438 ADP + 19 L-aspartate + 34 L-glycine + 8 L-arginine + 17 L-asparagine + 33 L-serine + 2 L-cysteine + 4 L-histidine + 23 L-isoleucine + 17 L-proline + 24 L-threonine + 3 L-tryptophan + 19 L-tyrosine + 29 L-leucine + 12 L-lysine + 10 L-phenylalanine + 20 L-valine | cytoplasm | - | - | -
YLR155C M8 GLNG Golgi N linked glycosylation I sec Och1p complex | 3 GDP-alpha-D-mannose + YLR155C_M8 -> 3 GDP + YLR155C_M8_GNG_G1 | Golgi | - | - | -
YLR155C M8 GLNG Golgi N linked glycosylation II sec MPOLI complex | 27 GDP-alpha-D-mannose + YLR155C_M8_GNG_G1 -> 27 GDP + YLR155C_M8_GNG_G2 | Golgi | - | - | -
YLR155C M8 GLNG Golgi N linked glycosylation III sec MPoLII complex | 90 GDP-alpha-D-mannose + YLR155C_M8_GNG_G2 -> 90 GDP + YLR155C_M8_GNG_G3 | Golgi | - | - | -
YLR155C M8 GLNG Golgi N linked glycosylation II sec Mnn1p Mnn2p Mnn5p complex | 3 GDP-alpha-D-mannose + YLR155C_M8_GNG_G3 -> 3 GDP + YLR155C_M8_GNG_G4 | Golgi | - | - | -
YLR155C_M8_GNG_G4 Mature | YLR155C_M8_GNG_G4 -> YLR155C_M8_GNG_G4_mature | Golgi | - | - | -
YLR157C_degradation_misfolding_c | YLR157C_misfolding -> YLR157C_subunit | cytoplasm | - | - | -
r_YLR157C_subunit_degradation | 438 H2O + 438 ATP + YLR157C_subunit -> 438 H+ + 438 phosphate + 18 L-glutamate + 7 L-methionine + 30 L-alanine + 9 L-glutamine + 438 ADP + 19 L-aspartate + 34 L-glycine + 8 L-arginine + 17 L-asparagine + 33 L-serine + 2 L-cysteine + 4 L-histidine + 23 L-isoleucine + 17 L-proline + 24 L-threonine + 3 L-tryptophan + 19 L-tyrosine + 29 L-leucine + 12 L-lysine + 10 L-phenylalanine + 20 L-valine | cytoplasm | - | - | -
YLR157C M8 GLNG Golgi N linked glycosylation I sec Och1p complex | 3 GDP-alpha-D-mannose + YLR157C_M8 -> 3 GDP + YLR157C_M8_GNG_G1 | Golgi | - | - | -
YLR157C M8 GLNG Golgi N linked glycosylation II sec MPOLI complex | 27 GDP-alpha-D-mannose + YLR157C_M8_GNG_G1 -> 27 GDP + YLR157C_M8_GNG_G2 | Golgi | - | - | -
YLR157C M8 GLNG Golgi N linked glycosylation III sec MPoLII complex | 90 GDP-alpha-D-mannose + YLR157C_M8_GNG_G2 -> 90 GDP + YLR157C_M8_GNG_G3 | Golgi | - | - | -
YLR157C M8 GLNG Golgi N linked glycosylation II sec Mnn1p Mnn2p Mnn5p complex | 3 GDP-alpha-D-mannose + YLR157C_M8_GNG_G3 -> 3 GDP + YLR157C_M8_GNG_G4 | Golgi | - | - | -
YLR157C_M8_GNG_G4 Mature | YLR157C_M8_GNG_G4 -> YLR157C_M8_GNG_G4_mature | Golgi | - | - | -
YLR158C_degradation_misfolding_c | YLR158C_misfolding -> YLR158C_subunit | cytoplasm | - | - | -
r_YLR158C_subunit_degradation | 438 H2O + 438 ATP + YLR158C_subunit -> 438 H+ + 438 phosphate + 18 L-glutamate + 7 L-methionine + 30 L-alanine + 9 L-glutamine + 438 ADP + 19 L-aspartate + 34 L-glycine + 8 L-arginine + 17 L-asparagine + 33 L-serine + 2 L-cysteine + 4 L-histidine + 23 L-isoleucine + 17 L-proline + 24 L-threonine + 3 L-tryptophan + 19 L-tyrosine + 29 L-leucine + 12 L-lysine + 10 L-phenylalanine + 20 L-valine | cytoplasm | - | - | -
YLR158C M8 GLNG Golgi N linked glycosylation I sec Och1p complex | 3 GDP-alpha-D-mannose + YLR158C_M8 -> 3 GDP + YLR158C_M8_GNG_G1 | Golgi | - | - | -
YLR158C M8 GLNG Golgi N linked glycosylation II sec MPOLI complex | 27 GDP-alpha-D-mannose + YLR158C_M8_GNG_G1 -> 27 GDP + YLR158C_M8_GNG_G2 | Golgi | - | - | -
YLR158C M8 GLNG Golgi N linked glycosylation III sec MPoLII complex | 90 GDP-alpha-D-mannose + YLR158C_M8_GNG_G2 -> 90 GDP + YLR158C_M8_GNG_G3 | Golgi | - | - | -
YLR158C M8 GLNG Golgi N linked glycosylation II sec Mnn1p Mnn2p Mnn5p complex | 3 GDP-alpha-D-mannose + YLR158C_M8_GNG_G3 -> 3 GDP + YLR158C_M8_GNG_G4 | Golgi | - | - | -
YLR158C_M8_GNG_G4 Mature | YLR158C_M8_GNG_G4 -> YLR158C_M8_GNG_G4_mature | Golgi | - | - | -
YLR160C_degradation_misfolding_c | YLR160C_misfolding -> YLR160C_subunit | cytoplasm | - | - | -
r_YLR160C_subunit_degradation | 438 H2O + 438 ATP + YLR160C_subunit -> 438 H+ + 438 phosphate + 18 L-glutamate + 7 L-methionine + 30 L-alanine + 9 L-glutamine + 438 ADP + 19 L-aspartate + 34 L-glycine + 8 L-arginine + 17 L-asparagine + 33 L-serine + 2 L-cysteine + 4 L-histidine + 23 L-isoleucine + 17 L-proline + 24 L-threonine + 3 L-tryptophan + 19 L-tyrosine + 29 L-leucine + 12 L-lysine + 10 L-phenylalanine + 20 L-valine | cytoplasm | - | - | -
YLR160C M8 GLNG Golgi N linked glycosylation I sec Och1p complex | 3 GDP-alpha-D-mannose + YLR160C_M8 -> 3 GDP + YLR160C_M8_GNG_G1 | Golgi | - | - | -
YLR160C M8 GLNG Golgi N linked glycosylation II sec MPOLI complex | 27 GDP-alpha-D-mannose + YLR160C_M8_GNG_G1 -> 27 GDP + YLR160C_M8_GNG_G2 | Golgi | - | - | -
YLR160C M8 GLNG Golgi N linked glycosylation III sec MPoLII complex | 90 GDP-alpha-D-mannose + YLR160C_M8_GNG_G2 -> 90 GDP + YLR160C_M8_GNG_G3 | Golgi | - | - | -
YLR160C M8 GLNG Golgi N linked glycosylation II sec Mnn1p Mnn2p Mnn5p complex | 3 GDP-alpha-D-mannose + YLR160C_M8_GNG_G3 -> 3 GDP + YLR160C_M8_GNG_G4 | Golgi | - | - | -
YLR160C_M8_GNG_G4 Mature | YLR160C_M8_GNG_G4 -> YLR160C_M8_GNG_G4_mature | Golgi | - | - | -
YLR164W folding into m | YLR164W_peptide -> YLR164W_folding | mitochondrion | - | - | -
YLR164W Misfolding | YLR164W_folding -> YLR164W_misfolding | mitochondrion | - | - | -
YLR164W Misfolding | YLR164W_misfolding -> YLR164W_subunit | mitochondrion | - | - | -
YLR201C folding into m | YLR201C_peptide -> YLR201C_folding | mitochondrion | - | - | -
YLR201C Misfolding | YLR201C_folding -> YLR201C_misfolding | mitochondrion | - | - | -
YLR201C Misfolding | YLR201C_misfolding -> YLR201C_subunit | mitochondrion | - | - | -
YLR214W_degradation_misfolding_c | YLR214W_misfolding -> YLR214W_subunit | cytoplasm | - | - | -
r_YLR214W_subunit_degradation | 863 H2O + 863 ATP + YLR214W_subunit -> 863 H+ + 863 phosphate + 30 L-glutamate + 19 L-methionine + 39 L-alanine + 14 L-glutamine + 863 ADP + 23 L-aspartate + 30 L-glycine + 29 L-arginine + 37 L-asparagine + 59 L-serine + 16 L-cysteine + 16 L-histidine + 47 L-isoleucine + 22 L-proline + 35 L-threonine + 16 L-tryptophan + 33 L-tyrosine + 62 L-leucine + 47 L-lysine + 42 L-phenylalanine + 49 L-valine | cytoplasm | - | - | -
YLR214W M8 GLNG Golgi N linked glycosylation I sec Och1p complex | 3 GDP-alpha-D-mannose + YLR214W_M8 -> 3 GDP + YLR214W_M8_GNG_G1 | Golgi | - | - | -
YLR214W M8 GLNG Golgi N linked glycosylation II sec MPOLI complex | 27 GDP-alpha-D-mannose + YLR214W_M8_GNG_G1 -> 27 GDP + YLR214W_M8_GNG_G2 | Golgi | - | - | -
YLR214W M8 GLNG Golgi N linked glycosylation III sec MPoLII complex | 90 GDP-alpha-D-mannose + YLR214W_M8_GNG_G2 -> 90 GDP + YLR214W_M8_GNG_G3 | Golgi | - | - | -
YLR214W M8 GLNG Golgi N linked glycosylation II sec Mnn1p Mnn2p Mnn5p complex | 3 GDP-alpha-D-mannose + YLR214W_M8_GNG_G3 -> 3 GDP + YLR214W_M8_GNG_G4 | Golgi | - | - | -
YLR214W_M8_GNG_G4 Mature | YLR214W_M8_GNG_G4 -> YLR214W_M8_GNG_G4_mature | Golgi | - | - | -
YLR237W ERAD misfold sec Kar2p complex | 15 H2O + 15 ATP + YLR237W -> 15 H+ + 15 phosphate + 15 ADP + YLR237W_misf | endoplasmic reticulum | - | - | -
YLR237W_ERAD2B | YLR237W_misf -> YLR237W_misf_G1 | endoplasmic reticulum | - | - | -
YLR237W_ER no real function3 | YLR237W_misf_G1 -> YLR237W_misf_G2 | endoplasmic reticulum | - | - | -
YLR237W_ER no real function4 | YLR237W_misf_G2 -> YLR237W_misf_G3 | endoplasmic reticulum | - | - | -
YLR237W_GPImisfoldII | YLR237W_misf_G3 -> YLR237W_misf_G4 | endoplasmic reticulum | - | - | -
YLR237W_Survaliancecplx formation of misfoled protein_Yos9p_Hrd3p_Hrd1p_Usa1p_Der1p | YLR237W_misf_G4 -> YLR237W_misf_G5 | endoplasmic reticulum | - | - | -
YLR237W_cycle_accumulation | YLR237W_misf -> YLR237W_misf2 | endoplasmic reticulum | - | - | -
YLR237W cycle accumulation sec acc kar2p complex | 150 H2O + 150 ATP + YLR237W_misf2 -> 150 H+ + 150 phosphate + 150 ADP + YLR237W_misfolding_acc | endoplasmic reticulum | - | - | -
YLR237W ERAD sec Dsk2p Rad23p Uba1p complex | YLR237W_misf_G6 -> YLR237W_misfolding | cytoplasm | - | - | -
YLR237W_degradation_misfolding_c | YLR237W_misfolding -> YLR237W_subunit | cytoplasm | - | - | -
r_YLR237W_subunit_degradation | 777 H2O + 777 ATP + YLR237W_subunit -> 777 H+ + 777 phosphate + 23 L-glutamate + 21 L-methionine + 42 L-alanine + 9 L-glutamine + 777 ADP + 19 L-aspartate + 50 L-glycine + 14 L-arginine + 27 L-asparagine + 60 L-serine + 13 L-cysteine + 12 L-histidine + 44 L-isoleucine + 20 L-proline + 40 L-threonine + 21 L-tryptophan + 31 L-tyrosine + 44 L-leucine + 26 L-lysine + 45 L-phenylalanine + 38 L-valine | cytoplasm | - | - | -
YLR237W_COPII_TransM_ERGL1B_sec_Sec12p_Sar1p_Sec23p_Sec24p_Bet1p_Bos1p_complex Pre budding complex forming for soluble proteins | H2O + GTP + YLR237W -> H+ + phosphate + GDP + YLR237W_COP_coated | endoplasmic reticulum | - | - | -
YLR237W Mature | YLR237W -> YLR237W_mature | Golgi | - | - | -
YLR239C folding into m | YLR239C_peptide -> YLR239C_folding | mitochondrion | - | - | -
YLR239C Misfolding | YLR239C_folding -> YLR239C_misfolding | mitochondrion | - | - | -
YLR239C Misfolding | YLR239C_misfolding -> YLR239C_subunit | mitochondrion | - | - | -
YLR240W ERAD misfold sec Kar2p complex | 22 H2O + 22 ATP + YLR240W -> 22 H+ + 22 phosphate + 22 ADP + YLR240W_misf | endoplasmic reticulum | - | - | -
YLR240W_ERAD2B | YLR240W_misf -> YLR240W_misf_G1 | endoplasmic reticulum | - | - | -
YLR240W_ER no real function3 | YLR240W_misf_G1 -> YLR240W_misf_G2 | endoplasmic reticulum | - | - | -
YLR240W_ER no real function4 | YLR240W_misf_G2 -> YLR240W_misf_G3 | endoplasmic reticulum | - | - | -
YLR240W_GPImisfoldII | YLR240W_misf_G3 -> YLR240W_misf_G4 | endoplasmic reticulum | - | - | -
YLR240W_Survaliancecplx formation of misfoled protein_Yos9p_Hrd3p_Hrd1p_Usa1p_Der1p | YLR240W_misf_G4 -> YLR240W_misf_G5 | endoplasmic reticulum | - | - | -
YLR240W_cycle_accumulation | YLR240W_misf -> YLR240W_misf2 | endoplasmic reticulum | - | - | -
YLR240W cycle accumulation sec acc kar2p complex | 220 H2O + 220 ATP + YLR240W_misf2 -> 220 H+ + 220 phosphate + 220 ADP + YLR240W_misfolding_acc | endoplasmic reticulum | - | - | -
YLR240W ERAD sec Dsk2p Rad23p Uba1p complex | YLR240W_misf_G6 -> YLR240W_misfolding | cytoplasm | - | - | -
YLR240W_degradation_misfolding_c | YLR240W_misfolding -> YLR240W_subunit | cytoplasm | - | - | -
r_YLR240W_subunit_degradation | 1137 H2O + 1137 ATP + YLR240W_subunit -> 1137 H+ + 1137 phosphate + 54 L-glutamate + 15 L-methionine + 29 L-alanine + 29 L-glutamine + 1137 ADP + 54 L-aspartate + 31 L-glycine + 44 L-arginine + 58 L-asparagine + 66 L-serine + 11 L-cysteine + 16 L-histidine + 61 L-isoleucine + 49 L-proline + 44 L-threonine + 11 L-tryptophan + 31 L-tyrosine + 121 L-leucine + 66 L-lysine + 39 L-phenylalanine + 47 L-valine | cytoplasm | - | - | -
YLR240W_s_COPII_normal_ERGL1A_sec_Sec12p_Sar1p_Sec23p_Sec24p_Erv29p_Bet1p_Bos1p_complex Pre budding complex forming for soluble proteins | H2O + GTP + YLR240W -> H+ + phosphate + GDP + YLR240W_COP_coated | endoplasmic reticulum | - | - | -
YLR240W Mature | YLR240W -> YLR240W_mature | Golgi | - | - | -
YLR240W mature transportFromGolgiToOthercompartment | YLR240W_mature -> YLR240W_folding | Golgi | - | - | -
YLR242C_degradation_misfolding_c | YLR242C_misfolding -> YLR242C_subunit | cytoplasm | - | - | -
r_YLR242C_subunit_degradation | 417 H2O + 417 ATP + YLR242C_subunit -> 417 H+ + 417 phosphate + 9 L-glutamate + 8 L-methionine + 10 L-alanine + 8 L-glutamine + 417 ADP + 14 L-aspartate + 4 L-glycine + 9 L-arginine + 17 L-asparagine + 25 L-serine + 8 L-cysteine + 7 L-histidine + 33 L-isoleucine + 9 L-proline + 16 L-threonine + 9 L-tryptophan + 24 L-tyrosine + 50 L-leucine + 25 L-lysine + 18 L-phenylalanine + 19 L-valine | cytoplasm | - | - | -
YLR242C M8 GLNG Golgi N linked glycosylation I sec Och1p complex | GDP-alpha-D-mannose + YLR242C_M8 -> GDP + YLR242C_M8_GNG_G1 | Golgi | - | - | -
YLR242C M8 GLNG Golgi N linked glycosylation II sec MPOLI complex | 9 GDP-alpha-D-mannose + YLR242C_M8_GNG_G1 -> 9 GDP + YLR242C_M8_GNG_G2 | Golgi | - | - | -
YLR242C M8 GLNG Golgi N linked glycosylation III sec MPoLII complex | 30 GDP-alpha-D-mannose + YLR242C_M8_GNG_G2 -> 30 GDP + YLR242C_M8_GNG_G3 | Golgi | - | - | -
YLR242C M8 GLNG Golgi N linked glycosylation II sec Mnn1p Mnn2p Mnn5p complex | GDP-alpha-D-mannose + YLR242C_M8_GNG_G3 -> GDP + YLR242C_M8_GNG_G4 | Golgi | - | - | -
YLR242C_M8_GNG_G4 Mature | YLR242C_M8_GNG_G4 -> YLR242C_M8_GNG_G4_mature | Golgi | - | - | -
YLR244C ERAD misfold sec Kar2p complex | 10 H2O + 10 ATP + YLR244C -> 10 H+ + 10 phosphate + 10 ADP + YLR244C_misf | endoplasmic reticulum | - | - | -
YLR244C_ERAD2B | YLR244C_misf -> YLR244C_misf_G1 | endoplasmic reticulum | - | - | -
YLR244C_ER no real function3 | YLR244C_misf_G1 -> YLR244C_misf_G2 | endoplasmic reticulum | - | - | -
YLR244C_ER no real function4 | YLR244C_misf_G2 -> YLR244C_misf_G3 | endoplasmic reticulum | - | - | -
YLR244C_GPImisfoldII | YLR244C_misf_G3 -> YLR244C_misf_G4 | endoplasmic reticulum | - | - | -
YLR244C_Survaliancecplx formation of misfoled protein_Yos9p_Hrd3p_Hrd1p_Usa1p_Der1p | YLR244C_misf_G4 -> YLR244C_misf_G5 | endoplasmic reticulum | - | - | -
YLR244C_cycle_accumulation | YLR244C_misf -> YLR244C_misf2 | endoplasmic reticulum | - | - | -
YLR244C cycle accumulation sec acc kar2p complex | 100 H2O + 100 ATP + YLR244C_misf2 -> 100 H+ + 100 phosphate + 100 ADP + YLR244C_misfolding_acc | endoplasmic reticulum | - | - | -
YLR244C ERAD sec Dsk2p Rad23p Uba1p complex | YLR244C_misf_G6 -> YLR244C_misfolding | cytoplasm | - | - | -
YLR244C_degradation_misfolding_c | YLR244C_misfolding -> YLR244C_subunit | cytoplasm | - | - | -
r_YLR244C_subunit_degradation | 503 H2O + 503 ATP + YLR244C_subunit -> 503 H+ + 503 phosphate + 25 L-glutamate + 9 L-methionine + 21 L-alanine + 11 L-glutamine + 503 ADP + 20 L-aspartate + 26 L-glycine + 15 L-arginine + 20 L-asparagine + 22 L-serine + 14 L-cysteine + 14 L-histidine + 22 L-isoleucine + 25 L-proline + 33 L-threonine + 4 L-tryptophan + 18 L-tyrosine + 24 L-leucine + 33 L-lysine + 9 L-phenylalanine + 23 L-valine | cytoplasm | - | - | -
YLR244C_s_COPII_normal_ERGL1A_sec_Sec12p_Sar1p_Sec23p_Sec24p_Erv29p_Bet1p_Bos1p_complex Pre budding complex forming for soluble proteins | H2O + GTP + YLR244C -> H+ + phosphate + GDP + YLR244C_COP_coated | endoplasmic reticulum | - | - | -
YLR244C Mature | YLR244C -> YLR244C_mature | Golgi | - | - | -
YLR245C folding into n | YLR245C_peptide -> YLR245C_folding | nucleus | - | - | -
YLR245C Misfolding | YLR245C_folding -> YLR245C_misfolding | nucleus | - | - | -
YLR245C Misfolding | YLR245C_misfolding -> YLR245C_subunit | nucleus | - | - | -
YLR258W folding into n | YLR258W_peptide -> YLR258W_folding | nucleus | - | - | -
YLR258W Misfolding | YLR258W_folding -> YLR258W_misfolding | nucleus | - | - | -
YLR258W Misfolding | YLR258W_misfolding -> YLR258W_subunit | nucleus | - | - | -
YLR260W ERAD misfold sec Kar2p complex | 17 H2O + 17 ATP + YLR260W -> 17 H+ + 17 phosphate + 17 ADP + YLR260W_misf | endoplasmic reticulum | - | - | -
YLR260W_ERAD2B | YLR260W_misf -> YLR260W_misf_G1 | endoplasmic reticulum | - | - | -
YLR260W_ER no real function3 | YLR260W_misf_G1 -> YLR260W_misf_G2 | endoplasmic reticulum | - | - | -
YLR260W_ER no real function4 | YLR260W_misf_G2 -> YLR260W_misf_G3 | endoplasmic reticulum | - | - | -
YLR260W_GPImisfoldII | YLR260W_misf_G3 -> YLR260W_misf_G4 | endoplasmic reticulum | - | - | -
YLR260W_Survaliancecplx formation of misfoled protein_Yos9p_Hrd3p_Hrd1p_Usa1p_Der1p | YLR260W_misf_G4 -> YLR260W_misf_G5 | endoplasmic reticulum | - | - | -
YLR260W_cycle_accumulation | YLR260W_misf -> YLR260W_misf2 | endoplasmic reticulum | - | - | -
YLR260W cycle accumulation sec acc kar2p complex | 170 H2O + 170 ATP + YLR260W_misf2 -> 170 H+ + 170 phosphate + 170 ADP + YLR260W_misfolding_acc | endoplasmic reticulum | - | - | -
YLR260W ERAD sec Dsk2p Rad23p Uba1p complex | YLR260W_misf_G6 -> YLR260W_misfolding | cytoplasm | - | - | -
YLR260W_degradation_misfolding_c | YLR260W_misfolding -> YLR260W_subunit | cytoplasm | - | - | -
r_YLR260W_subunit_degradation | 893 H2O + 893 ATP + YLR260W_subunit -> 893 H+ + 893 phosphate + 46 L-glutamate + 17 L-methionine + 37 L-alanine + 13 L-glutamine + 893 ADP + 50 L-aspartate + 29 L-glycine + 37 L-arginine + 38 L-asparagine + 78 L-serine + 13 L-cysteine + 17 L-histidine + 52 L-isoleucine + 37 L-proline + 38 L-threonine + 3 L-tryptophan + 29 L-tyrosine + 55 L-leucine + 54 L-lysine + 21 L-phenylalanine + 24 L-valine | cytoplasm | - | - | -
YLR260W_s_COPII_normal_ERGL1A_sec_Sec12p_Sar1p_Sec23p_Sec24p_Erv29p_Bet1p_Bos1p_complex Pre budding complex forming for soluble proteins | H2O + GTP + YLR260W -> H+ + phosphate + GDP + YLR260W_COP_coated | endoplasmic reticulum | - | - | -
YLR260W Mature | YLR260W -> YLR260W_mature | Golgi | - | - | -
YLR284C folding into p | YLR284C_peptide -> YLR284C_folding | peroxisome | - | - | -
YLR284C Misfolding | YLR284C_folding -> YLR284C_misfolding | peroxisome | - | - | -
YLR284C Misfolding | YLR284C_misfolding -> YLR284C_subunit | peroxisome | - | - | -
YLR286C_degradation_misfolding_c | YLR286C_misfolding -> YLR286C_subunit | cytoplasm | - | - | -
r_YLR286C_subunit_degradation | 704 H2O + 704 ATP + YLR286C_subunit -> 704 H+ + 704 phosphate + 21 L-glutamate + 3 L-methionine + 57 L-alanine + 24 L-glutamine + 704 ADP + 26 L-aspartate + 32 L-glycine + 4 L-arginine + 23 L-asparagine + 93 L-serine + 12 L-cysteine + 2 L-histidine + 21 L-isoleucine + 13 L-proline + 79 L-threonine + 6 L-tryptophan + 19 L-tyrosine + 44 L-leucine + 22 L-lysine + 23 L-phenylalanine + 19 L-valine | cytoplasm | - | - | -
YLR286C M8 GLNG Golgi N linked glycosylation I sec Och1p complex | GDP-alpha-D-mannose + YLR286C_M8 -> GDP + YLR286C_M8_GNG_G1 | Golgi | - | - | -
YLR286C M8 GLNG Golgi N linked glycosylation II sec MPOLI complex | 9 GDP-alpha-D-mannose + YLR286C_M8_GNG_G1 -> 9 GDP + YLR286C_M8_GNG_G2 | Golgi | - | - | -
YLR286C M8 GLNG Golgi N linked glycosylation III sec MPoLII complex | 30 GDP-alpha-D-mannose + YLR286C_M8_GNG_G2 -> 30 GDP + YLR286C_M8_GNG_G3 | Golgi | - | - | -
YLR286C M8 GLNG Golgi N linked glycosylation II sec Mnn1p Mnn2p Mnn5p complex | GDP-alpha-D-mannose + YLR286C_M8_GNG_G3 -> GDP + YLR286C_M8_GNG_G4 | Golgi | - | - | -
YLR286C_M8_GNG_G4 Mature | YLR286C_M8_GNG_G4 -> YLR286C_M8_GNG_G4_mature | Golgi | - | - | -
YLR295C folding into m | YLR295C_peptide -> YLR295C_folding | mitochondrion | - | - | -
YLR295C Misfolding | YLR295C_folding -> YLR295C_misfolding | mitochondrion | - | - | -
YLR295C Misfolding | YLR295C_misfolding -> YLR295C_subunit | mitochondrion | - | - | -
YLR299W_degradation_misfolding_c | YLR299W_misfolding -> YLR299W_subunit | cytoplasm | - | - | -
r_YLR299W_subunit_degradation | 830 H2O + 830 ATP + YLR299W_subunit -> 830 H+ + 830 phosphate + 36 L-glutamate + 21 L-methionine + 40 L-alanine + 13 L-glutamine + 830 ADP + 46 L-aspartate + 51 L-glycine + 25 L-arginine + 34 L-asparagine + 55 L-serine + 4 L-cysteine + 17 L-histidine + 37 L-isoleucine + 30 L-proline + 31 L-threonine + 11 L-tryptophan + 18 L-tyrosine + 66 L-leucine + 37 L-lysine + 25 L-phenylalanine + 43 L-valine | cytoplasm | - | - | -
YLR299W M8 GLNG Golgi N linked glycosylation I sec Och1p complex | 6 GDP-alpha-D-mannose + YLR299W_M8 -> 6 GDP + YLR299W_M8_GNG_G1 | Golgi | - | - | -
YLR299W M8 GLNG Golgi N linked glycosylation II sec MPOLI complex | 54 GDP-alpha-D-mannose + YLR299W_M8_GNG_G1 -> 54 GDP + YLR299W_M8_GNG_G2 | Golgi | - | - | -
YLR299W M8 GLNG Golgi N linked glycosylation III sec MPoLII complex | 180 GDP-alpha-D-mannose + YLR299W_M8_GNG_G2 -> 180 GDP + YLR299W_M8_GNG_G3 | Golgi | - | - | -
YLR299W M8 GLNG Golgi N linked glycosylation II sec Mnn1p Mnn2p Mnn5p complex | 6 GDP-alpha-D-mannose + YLR299W_M8_GNG_G3 -> 6 GDP + YLR299W_M8_GNG_G4 | Golgi | - | - | -
YLR299W_M8_GNG_G4 Mature | YLR299W_M8_GNG_G4 -> YLR299W_M8_GNG_G4_mature | Golgi | - | - | -
YLR300W_degradation_misfolding_c | YLR300W_misfolding -> YLR300W_subunit | cytoplasm | - | - | -
r_YLR300W_subunit_degradation | 557 H2O + 557 ATP + YLR300W_subunit -> 557 H+ + 557 phosphate + 27 L-glutamate + 6 L-methionine + 26 L-alanine + 19 L-glutamine + 557 ADP + 38 L-aspartate + 31 L-glycine + 17 L-arginine + 28 L-asparagine + 29 L-serine + 7 L-cysteine + 11 L-histidine + 25 L-isoleucine + 16 L-proline + 19 L-threonine + 15 L-tryptophan + 27 L-tyrosine + 34 L-leucine + 16 L-lysine + 18 L-phenylalanine + 21 L-valine | cytoplasm | - | - | -
YLR300W M8 GLNG Golgi N linked glycosylation I sec Och1p complex | 2 GDP-alpha-D-mannose + YLR300W_M8 -> 2 GDP + YLR300W_M8_GNG_G1 | Golgi | - | - | -
YLR300W M8 GLNG Golgi N linked glycosylation II sec MPOLI complex | 18 GDP-alpha-D-mannose + YLR300W_M8_GNG_G1 -> 18 GDP + YLR300W_M8_GNG_G2 | Golgi | - | - | -
YLR300W M8 GLNG Golgi N linked glycosylation III sec MPoLII complex | 60 GDP-alpha-D-mannose + YLR300W_M8_GNG_G2 -> 60 GDP + YLR300W_M8_GNG_G3 | Golgi | - | - | -
YLR300W M8 GLNG Golgi N linked glycosylation II sec Mnn1p Mnn2p Mnn5p complex | 2 GDP-alpha-D-mannose + YLR300W_M8_GNG_G3 -> 2 GDP + YLR300W_M8_GNG_G4 | Golgi | - | - | -
YLR300W_M8_GNG_G4 Mature | YLR300W_M8_GNG_G4 -> YLR300W_M8_GNG_G4_mature | Golgi | - | - | -
YLR305C ERAD misfold sec Kar2p complex | 48 H2O + 48 ATP + YLR305C -> 48 H+ + 48 phosphate + 48 ADP + YLR305C_misf | endoplasmic reticulum | - | - | -
YLR305C_ERAD2B | YLR305C_misf -> YLR305C_misf_G1 | endoplasmic reticulum | - | - | -
YLR305C_ER no real function3 | YLR305C_misf_G1 -> YLR305C_misf_G2 | endoplasmic reticulum | - | - | -
YLR305C_ER no real function4 | YLR305C_misf_G2 -> YLR305C_misf_G3 | endoplasmic reticulum | - | - | -
YLR305C_GPImisfoldII | YLR305C_misf_G3 -> YLR305C_misf_G4 | endoplasmic reticulum | - | - | -
YLR305C_Survaliancecplx formation of misfoled protein_Yos9p_Hrd3p_Hrd1p_Usa1p_Der1p | YLR305C_misf_G4 -> YLR305C_misf_G5 | endoplasmic reticulum | - | - | -
YLR305C_cycle_accumulation | YLR305C_misf -> YLR305C_misf2 | endoplasmic reticulum | - | - | -
YLR305C cycle accumulation sec acc kar2p complex | 480 H2O + 480 ATP + YLR305C_misf2 -> 480 H+ + 480 phosphate + 480 ADP + YLR305C_misfolding_acc | endoplasmic reticulum | - | - | -
YLR305C ERAD sec Dsk2p Rad23p Uba1p complex | YLR305C_misf_G6 -> YLR305C_misfolding | cytoplasm | - | - | -
YLR305C_degradation_misfolding_c | YLR305C_misfolding -> YLR305C_subunit | cytoplasm | - | - | -
r_YLR305C_subunit_degradation | 2470 H2O + 2470 ATP + YLR305C_subunit -> 2470 H+ + 2470 phosphate + 104 L-glutamate + 36 L-methionine + 121 L-alanine + 66 L-glutamine + 2470 ADP + 99 L-aspartate + 80 L-glycine + 75 L-arginine + 90 L-asparagine + 177 L-serine + 28 L-cysteine + 44 L-histidine + 147 L-isoleucine + 71 L-proline + 123 L-threonine + 16 L-tryptophan + 69 L-tyrosine + 227 L-leucine + 127 L-lysine + 107 L-phenylalanine + 94 L-valine | cytoplasm | - | - | -
YLR305C_s_COPII_normal_ERGL1A_sec_Sec12p_Sar1p_Sec23p_Sec24p_Erv29p_Bet1p_Bos1p_complex Pre budding complex forming for soluble proteins | H2O + GTP + YLR305C -> H+ + phosphate + GDP + YLR305C_COP_coated | endoplasmic reticulum | - | - | -
YLR305C Mature | YLR305C -> YLR305C_mature | Golgi | - | - | -
YLR307W_degradation_misfolding_c | YLR307W_misfolding -> YLR307W_subunit | cytoplasm | - | - | -
r_YLR307W_subunit_degradation | 360 H2O + 360 ATP + YLR307W_subunit -> 360 H+ + 360 phosphate + 21 L-glutamate + 5 L-methionine + 12 L-alanine + 9 L-glutamine + 360 ADP + 23 L-aspartate + 16 L-glycine + 13 L-arginine + 12 L-asparagine + 11 L-serine + 6 L-cysteine + 6 L-histidine + 24 L-isoleucine + 16 L-proline + 23 L-threonine + 8 L-tryptophan + 11 L-tyrosine + 24 L-leucine + 12 L-lysine + 13 L-phenylalanine + 13 L-valine | cytoplasm | - | - | -
YLR307W M8 GLNG Golgi N linked glycosylation I sec Och1p complex | 4 GDP-alpha-D-mannose + YLR307W_M8 -> 4 GDP + YLR307W_M8_GNG_G1 | Golgi | - | - | -
YLR307W M8 GLNG Golgi N linked glycosylation II sec MPOLI complex | 36 GDP-alpha-D-mannose + YLR307W_M8_GNG_G1 -> 36 GDP + YLR307W_M8_GNG_G2 | Golgi | - | - | -
YLR307W M8 GLNG Golgi N linked glycosylation III sec MPoLII complex | 120 GDP-alpha-D-mannose + YLR307W_M8_GNG_G2 -> 120 GDP + YLR307W_M8_GNG_G3 | Golgi | - | - | -
YLR307W M8 GLNG Golgi N linked glycosylation II sec Mnn1p Mnn2p Mnn5p complex | 4 GDP-alpha-D-mannose + YLR307W_M8_GNG_G3 -> 4 GDP + YLR307W_M8_GNG_G4 | Golgi | - | - | -
YLR307W_M8_GNG_G4 Mature | YLR307W_M8_GNG_G4 -> YLR307W_M8_GNG_G4_mature | Golgi | - | - | -
YLR308W_degradation_misfolding_c | YLR308W_misfolding -> YLR308W_subunit | cytoplasm | - | - | -
r_YLR308W_subunit_degradation | 373 H2O + 373 ATP + YLR308W_subunit -> 373 H+ + 373 phosphate + 14 L-glutamate + 3 L-methionine + 11 L-alanine + 14 L-glutamine + 373 ADP + 27 L-aspartate + 15 L-glycine + 9 L-arginine + 15 L-asparagine + 21 L-serine + 6 L-cysteine + 13 L-histidine + 22 L-isoleucine + 15 L-proline + 19 L-threonine + 9 L-tryptophan + 8 L-tyrosine + 24 L-leucine + 15 L-lysine + 14 L-phenylalanine + 14 L-valine | cytoplasm | - | - | -
YLR308W M8 GLNG Golgi N linked glycosylation I sec Och1p complex | 5 GDP-alpha-D-mannose + YLR308W_M8 -> 5 GDP + YLR308W_M8_GNG_G1 | Golgi | - | - | -
YLR308W M8 GLNG Golgi N linked glycosylation II sec MPOLI complex | 45 GDP-alpha-D-mannose + YLR308W_M8_GNG_G1 -> 45 GDP + YLR308W_M8_GNG_G2 | Golgi | - | - | -
YLR308W M8 GLNG Golgi N linked glycosylation III sec MPoLII complex | 150 GDP-alpha-D-mannose + YLR308W_M8_GNG_G2 -> 150 GDP + YLR308W_M8_GNG_G3 | Golgi | - | - | -
YLR308W M8 GLNG Golgi N linked glycosylation II sec Mnn1p Mnn2p Mnn5p complex | 5 GDP-alpha-D-mannose + YLR308W_M8_GNG_G3 -> 5 GDP + YLR308W_M8_GNG_G4 | Golgi | - | - | -
YLR308W_M8_GNG_G4 Mature | YLR308W_M8_GNG_G4 -> YLR308W_M8_GNG_G4_mature | Golgi | - | - | -
YLR328W folding into n | YLR328W_peptide -> YLR328W_folding | nucleus | - | - | -
YLR328W Misfolding | YLR328W_folding -> YLR328W_misfolding | nucleus | - | - | -
YLR328W Misfolding | YLR328W_misfolding -> YLR328W_subunit | nucleus | - | - | -
YLR342W folding into m | YLR342W_peptide -> YLR342W_folding | mitochondrion | - | - | -
YLR342W Misfolding | YLR342W_folding -> YLR342W_misfolding | mitochondrion | - | - | -
YLR342W Misfolding | YLR342W_misfolding -> YLR342W_subunit | mitochondrion | - | - | -
YLR348C folding into m | YLR348C_peptide -> YLR348C_folding | mitochondrion | - | - | -
YLR348C Misfolding | YLR348C_folding -> YLR348C_misfolding | mitochondrion | - | - | -
YLR348C Misfolding | YLR348C_misfolding -> YLR348C_subunit | mitochondrion | - | - | -
YLR354C folding into n | YLR354C_peptide -> YLR354C_folding | nucleus | - | - | -
YLR354C Misfolding | YLR354C_folding -> YLR354C_misfolding | nucleus | - | - | -
YLR354C Misfolding | YLR354C_misfolding -> YLR354C_subunit | nucleus | - | - | -
YLR355C folding into m | YLR355C_peptide -> YLR355C_folding | mitochondrion | - | - | -
YLR355C Misfolding | YLR355C_folding -> YLR355C_misfolding | mitochondrion | - | - | -
YLR355C Misfolding | YLR355C_misfolding -> YLR355C_subunit | mitochondrion | - | - | -
YLR372W ERAD misfold sec Kar2p complex | 9 H2O + 9 ATP + YLR372W -> 9 H+ + 9 phosphate + 9 ADP + YLR372W_misf | endoplasmic reticulum | - | - | -
YLR372W_ERAD2B | YLR372W_misf -> YLR372W_misf_G1 | endoplasmic reticulum | - | - | -
YLR372W_ER no real function3 | YLR372W_misf_G1 -> YLR372W_misf_G2 | endoplasmic reticulum | - | - | -
YLR372W_ER no real function4 | YLR372W_misf_G2 -> YLR372W_misf_G3 | endoplasmic reticulum | - | - | -
YLR372W_GPImisfoldII | YLR372W_misf_G3 -> YLR372W_misf_G4 | endoplasmic reticulum | - | - | -
YLR372W sec Cue1p Ubc6p Ubc7p Hrd1p Hrd3p Der1p complex | YLR372W_misf_G4 -> YLR372W_misf_G5 | endoplasmic reticulum | - | - | -
YLR372W_ERADM2_sec_Cue1p_Ubc6p_Ubc7p_Doa10p_complex | YLR372W_misf_G4 -> YLR372W_misf_G5 | endoplasmic reticulum | - | - | -
YLR372W_cycle_accumulation | YLR372W_misf -> YLR372W_misf2 | endoplasmic reticulum | - | - | -
YLR372W cycle accumulation sec acc kar2p complex | 90 H2O + 90 ATP + YLR372W_misf2 -> 90 H+ + 90 phosphate + 90 ADP + YLR372W_misfolding_acc | endoplasmic reticulum | - | - | -
YLR372W ERAD sec Dsk2p Rad23p Uba1p complex | YLR372W_misf_G6 -> YLR372W_misfolding | cytoplasm | - | - | -
YLR372W_degradation_misfolding_c | YLR372W_misfolding -> YLR372W_subunit | cytoplasm | - | - | -
r_YLR372W_subunit_degradation | 448 H2O + 448 ATP + YLR372W_subunit -> 448 H+ + 448 phosphate + 12 L-glutamate + 5 L-methionine + 21 L-alanine + 11 L-glutamine + 448 ADP + 4 L-aspartate + 19 L-glycine + 7 L-arginine + 12 L-asparagine + 30 L-serine + 5 L-cysteine + 10 L-histidine + 27 L-isoleucine + 8 L-proline + 23 L-threonine + 8 L-tryptophan + 24 L-tyrosine + 44 L-leucine + 22 L-lysine + 26 L-phenylalanine + 28 L-valine | cytoplasm | - | - | -
YLR372W_COPII_TransM_ERGL1B_sec_Sec12p_Sar1p_Sec23p_Sec24p_Bet1p_Bos1p_complex Pre budding complex forming for soluble proteins | H2O + GTP + YLR372W -> H+ + phosphate + GDP + YLR372W_COP_coated | endoplasmic reticulum | - | - | -
YLR372W Mature | YLR372W -> YLR372W_mature | Golgi | - | - | -
YLR372W_mature_GLER3_final demand | YLR372W_mature -> YLR372W_folding | endoplasmic reticulum | - | - | -
YLR382C folding into m | YLR382C_peptide -> YLR382C_folding | mitochondrion | - | - | -
YLR382C Misfolding | YLR382C_folding -> YLR382C_misfolding | mitochondrion | - | - | -
YLR382C Misfolding | YLR382C_misfolding -> YLR382C_subunit | mitochondrion | - | - | -
YLR386W ERAD misfold sec Kar2p complex | 22 H2O + 22 ATP + YLR386W -> 22 H+ + 22 phosphate + 22 ADP + YLR386W_misf | endoplasmic reticulum | - | - | -
YLR386W_ERAD2B | YLR386W_misf -> YLR386W_misf_G1 | endoplasmic reticulum | - | - | -
YLR386W_ER no real function3 | YLR386W_misf_G1 -> YLR386W_misf_G2 | endoplasmic reticulum | - | - | -
YLR386W_ER no real function4 | YLR386W_misf_G2 -> YLR386W_misf_G3 | endoplasmic reticulum | - | - | -
YLR386W_GPImisfoldII | YLR386W_misf_G3 -> YLR386W_misf_G4 | endoplasmic reticulum | - | - | -
YLR386W_Survaliancecplx formation of misfoled protein_Yos9p_Hrd3p_Hrd1p_Usa1p_Der1p | YLR386W_misf_G4 -> YLR386W_misf_G5 | endoplasmic reticulum | - | - | -
YLR386W_cycle_accumulation | YLR386W_misf -> YLR386W_misf2 | endoplasmic reticulum | - | - | -
YLR386W cycle accumulation sec acc kar2p complex | 220 H2O + 220 ATP + YLR386W_misf2 -> 220 H+ + 220 phosphate + 220 ADP + YLR386W_misfolding_acc | endoplasmic reticulum | - | - | -
YLR386W ERAD sec Dsk2p Rad23p Uba1p complex | YLR386W_misf_G6 -> YLR386W_misfolding | cytoplasm | - | - | -
YLR386W_degradation_misfolding_c | YLR386W_misfolding -> YLR386W_subunit | cytoplasm | - | - | -
r_YLR386W_subunit_degradation | 1144 H2O + 1144 ATP + YLR386W_subunit -> 1144 H+ + 1144 phosphate + 56 L-glutamate + 21 L-methionine + 46 L-alanine + 36 L-glutamine + 1144 ADP + 59 L-aspartate + 31 L-glycine + 37 L-arginine + 56 L-asparagine + 81 L-serine + 13 L-cysteine + 15 L-histidine + 68 L-isoleucine + 31 L-proline + 40 L-threonine + 5 L-tryptophan + 28 L-tyrosine + 125 L-leucine + 56 L-lysine + 34 L-phenylalanine + 43 L-valine | cytoplasm | - | - | -
YLR386W_s_COPII_normal_ERGL1A_sec_Sec12p_Sar1p_Sec23p_Sec24p_Erv29p_Bet1p_Bos1p_complex Pre budding complex forming for soluble proteins | H2O + GTP + YLR386W -> H+ + phosphate + GDP + YLR386W_COP_coated | endoplasmic reticulum | - | - | -
YLR386W Mature | YLR386W -> YLR386W_mature | Golgi | - | - | -
YLR393W folding into m | YLR393W_peptide -> YLR393W_folding | mitochondrion | - | - | -
YLR393W Misfolding | YLR393W_folding -> YLR393W_misfolding | mitochondrion | - | - | -
YLR393W Misfolding | YLR393W_misfolding -> YLR393W_subunit | mitochondrion | - | - | -
YLR395C folding into m | YLR395C_peptide -> YLR395C_folding | mitochondrion | - | - | -
YLR395C Misfolding | YLR395C_folding -> YLR395C_misfolding | mitochondrion | - | - | -
YLR395C Misfolding | YLR395C_misfolding -> YLR395C_subunit | mitochondrion | - | - | -
YLR420W folding into n | YLR420W_peptide -> YLR420W_folding | nucleus | - | - | -
YLR420W Misfolding | YLR420W_folding -> YLR420W_misfolding | nucleus | - | - | -
YLR420W Misfolding | YLR420W_misfolding -> YLR420W_subunit | nucleus | - | - | -
YLR447C ERAD misfold sec Kar2p complex | 9 H2O + 9 ATP + YLR447C -> 9 H+ + 9 phosphate + 9 ADP + YLR447C_misf | endoplasmic reticulum | - | - | -
YLR447C_ERAD2B | YLR447C_misf -> YLR447C_misf_G1 | endoplasmic reticulum | - | - | -
YLR447C_ER no real function3 | YLR447C_misf_G1 -> YLR447C_misf_G2 | endoplasmic reticulum | - | - | -
YLR447C_ER no real function4 | YLR447C_misf_G2 -> YLR447C_misf_G3 | endoplasmic reticulum | - | - | -
YLR447C_GPImisfoldII | YLR447C_misf_G3 -> YLR447C_misf_G4 | endoplasmic reticulum | - | - | -
YLR447C_Survaliancecplx formation of misfoled protein_Yos9p_Hrd3p_Hrd1p_Usa1p_Der1p | YLR447C_misf_G4 -> YLR447C_misf_G5 | endoplasmic reticulum | - | - | -
YLR447C_cycle_accumulation | YLR447C_misf -> YLR447C_misf2 | endoplasmic reticulum | - | - | -
YLR447C cycle accumulation sec acc kar2p complex | 90 H2O + 90 ATP + YLR447C_misf2 -> 90 H+ + 90 phosphate + 90 ADP + YLR447C_misfolding_acc | endoplasmic reticulum | - | - | -
YLR447C ERAD sec Dsk2p Rad23p Uba1p complex | YLR447C_misf_G6 -> YLR447C_misfolding | cytoplasm | - | - | -
YLR447C_degradation_misfolding_c | YLR447C_misfolding -> YLR447C_subunit | cytoplasm | - | - | -
r_YLR447C_subunit_degradation | 448 H2O + 448 ATP + YLR447C_subunit -> 448 H+ + 448 phosphate + 28 L-glutamate + 9 L-methionine + 20 L-alanine + 16 L-glutamine + 448 ADP + 24 L-aspartate + 16 L-glycine + 15 L-arginine + 22 L-asparagine + 24 L-serine + 6 L-cysteine + 5 L-histidine + 24 L-isoleucine + 9 L-proline + 22 L-threonine + 4 L-tryptophan + 21 L-tyrosine + 38 L-leucine + 12 L-lysine + 17 L-phenylalanine + 14 L-valine | cytoplasm | - | - | -
YLR447C_s_COPII_normal_ERGL1A_sec_Sec12p_Sar1p_Sec23p_Sec24p_Erv29p_Bet1p_Bos1p_complex Pre budding complex forming for soluble proteins | H2O + GTP + YLR447C -> H+ + phosphate + GDP + YLR447C_COP_coated | endoplasmic reticulum | - | - | -
YLR447C Mature | YLR447C -> YLR447C_mature | Golgi | - | - | -
YLR450W_degradation_misfolding_c | YLR450W_misfolding -> YLR450W_subunit | cytoplasm | - | - | -
r_YLR450W_subunit_degradation | 1331 H2O + 1331 ATP + YLR450W_subunit -> 1331 H+ + 1331 phosphate + 51 L-glutamate + 25 L-methionine + 75 L-alanine + 29 L-glutamine + 1331 ADP + 44 L-aspartate + 54 L-glycine + 36 L-arginine + 55 L-asparagine + 97 L-serine + 18 L-cysteine + 20 L-histidine + 81 L-isoleucine + 41 L-proline + 61 L-threonine + 7 L-tryptophan + 42 L-tyrosine + 118 L-leucine + 57 L-lysine + 42 L-phenylalanine + 72 L-valine | cytoplasm | - | - | -
YLR450W M8 GLNG Golgi N linked glycosylation I sec Och1p complex | 2 GDP-alpha-D-mannose + YLR450W_M8 -> 2 GDP + YLR450W_M8_GNG_G1 | Golgi | - | - | -
YLR450W M8 GLNG Golgi N linked glycosylation II sec MPOLI complex | 18 GDP-alpha-D-mannose + YLR450W_M8_GNG_G1 -> 18 GDP + YLR450W_M8_GNG_G2 | Golgi | - | - | -
YLR450W M8 GLNG Golgi N linked glycosylation III sec MPoLII complex | 60 GDP-alpha-D-mannose + YLR450W_M8_GNG_G2 -> 60 GDP + YLR450W_M8_GNG_G3 | Golgi | - | - | -
YLR450W M8 GLNG Golgi N linked glycosylation II sec Mnn1p Mnn2p Mnn5p complex | 2 GDP-alpha-D-mannose + YLR450W_M8_GNG_G3 -> 2 GDP + YLR450W_M8_GNG_G4 | Golgi | - | - | -
YLR450W_M8_GNG_G4 Mature | YLR450W_M8_GNG_G4 -> YLR450W_M8_GNG_G4_mature | Golgi | - | - | -
YML004C folding into n | YML004C_peptide -> YML004C_folding | nucleus | - | - | -
YML004C Misfolding | YML004C_folding -> YML004C_misfolding | nucleus | - | - | -
YML004C Misfolding | YML004C_misfolding -> YML004C_subunit | nucleus | - | - | -
YML008C folding into m | YML008C_peptide -> YML008C_folding | mitochondrion | - | - | -
YML008C Misfolding | YML008C_folding -> YML008C_misfolding | mitochondrion | - | - | -
YML008C Misfolding | YML008C_misfolding -> YML008C_subunit | mitochondrion | - | - | -
YML042W folding into m | YML042W_peptide -> YML042W_folding | mitochondrion | - | - | -
YML042W Misfolding | YML042W_folding -> YML042W_misfolding | mitochondrion | - | - | -
YML042W Misfolding | YML042W_misfolding -> YML042W_subunit | mitochondrion | - | - | -
YML054C folding into m | YML054C_peptide -> YML054C_folding | mitochondrion | - | - | -
YML054C Misfolding | YML054C_folding -> YML054C_misfolding | mitochondrion | - | - | -
YML054C Misfolding | YML054C_misfolding -> YML054C_subunit | mitochondrion | - | - | -
YML059C ERAD misfold sec Kar2p complex | 42 H2O + 42 ATP + YML059C -> 42 H+ + 42 phosphate + 42 ADP + YML059C_misf | endoplasmic reticulum | - | - | -
YML059C_ERAD2B | YML059C_misf -> YML059C_misf_G1 | endoplasmic reticulum | - | - | -
YML059C_ER no real function3 | YML059C_misf_G1 -> YML059C_misf_G2 | endoplasmic reticulum | - | - | -